Linoleic acid metabolism in Blastococcus saxobsidens (strain DD2)
Subsystem of Path2Models BMID000000140950, a genome-scale metabolic model of Blastococcus saxobsidens (strain DD2). It holds 1 reaction and 1 gene.
The model assigns no subsystems; reactions are grouped by the KEGG pathway of their KEGG reaction, so a group may be only a fragment of its pathway. Arrows are two-way because the pipeline did not curate directions.

reaction | equation | compartment | EC | gene rule | PMID
MNXR60361_i: Linoleoyl-CoA,hydrogen-donor:oxygen oxidoreductase | 2 H2O + gamma-linolenate + an oxidized electron acceptor <=> AH2 + linoleate + dioxygen | intracellular | 1.14.19.-, 1.14.19.3 | BLASA_5031 | -